One subsystem of 645462.3 (emmamglass/PATHGENN), a genome-scale metabolic model of Clostridioides difficile CD196: 8 reactions and 14 genes.
The model file names no subsystems; reactions are grouped by the subsystem or pathway that their identifiers have in BiGG, VMH, KEGG or MetaCyc, so a group may be only a fragment of its pathway.
Identifiers like cdc:CD196_1947 are KEGG genes, often of other species, which seem to stand in for this genome's matching genes.

1. 5,6-dihydro-5-fluorouracil amidohydrolase, EC 3.5.2.2
   5-Fluorodihydrouracil + H2O <=> 2-Fluoro-3-ureidopropionic acid + H+  (cytosol)
   Genes: cdc:CD196_1947 or cdf:CD630_31780

2. 6-Methylthiopurine 5'-Monophosphate Ribonucleotide:Diphosphate Phospho-D-Ribosyltransferase, EC 2.4.2.8
   6-Methylmercaptopurine + PRPP <=> 6-Methylthioinosine-5'-monophosphate + PPi + H+  (cytosol)
   Genes: cdf:CD630_26910 or cdc:CD196_3045

3. 6-Thioinosine 5'-Monophosphate:Diphosphate Phospho-D-Ribosyltransferase, EC 2.4.2.8
   Mercaptopurine + PRPP <=> 6-Thioinosine 5'-monophosphate + PPi + H+  (cytosol)
   Genes: cdf:CD630_26910 or cdc:CD196_3045

4. 6-thioinosine 5'-monophosphate:NAD+ oxidoreductase, EC 1.1.1.205
   H2O + NAD + 6-Thioinosine 5'-monophosphate <=> 6-Thioxanthine 5'-monophosphate + NADH + H+  (cytosol)
   Genes: cdf:CD630_23350 or mka:MK1600 or mru:mru_1208 or nir:NSED_00660 or mfs:MFS40622_0148

5. 6-Thioxanthine 5'-Monophosphate:L-Glutamine Amido-Ligase (Amp-Forming), EC 6.3.5.2
   H2O + ATP + L-Glutamine + 6-Thioxanthine 5'-monophosphate <=> 6-Thioguanosine monophosphate + PPi + AMP + L-Glutamate + 3 H+  (cytosol)
   Genes: cdc:CD196_0211

6. 6-Thioguanosine Monophosphate:Diphosphate Phospho-D-Ribosyltransferase, EC 2.4.2.8
   Thioguanine + PRPP <=> 6-Thioguanosine monophosphate + PPi + H+  (cytosol)
   Genes: cdf:CD630_26910 or cdc:CD196_3045

7. ATP:5-fluorouridine 5'-phosphotransferase, EC 2.7.1.48
   5-Fluorouridine + ATP <=> 5-Fluorouridine monophosphate + ADP + H+  (cytosol)
   Genes: cdc:CD196_0498 or ial:IALB_0134

8. 5'-deoxy-5-fluorocytidine aminohydrolase, EC 3.5.4.5
   5'-Deoxy-5-fluorocytidine + H2O + H+ <=> Doxifluridine + NH3  (cytosol)
   Genes: cdf:CD630_24380 or cdc:CD196_0730

Subsystem: Drug metabolism - other enzymes